One subsystem of filtered-Reactions.tbl (DriesClose/Validation-PaRMMoSaHN), a genome-scale metabolic model of an organism or community that the file does not name: 7 reactions and 1 gene.

reaction | equation | compartment | EC | gene rule | PMID
Acetamide amidohydrolase | H2O + Acetamide → NH3 + Acetate | cytosol | 3.5.1.4 | EABAIN_00990 | -
2-phenylacetamide amidohydrolase | H2O + H+ + 2-Phenylacetamide → NH3 + PACT | cytosol | 3.5.1.4 | EABAIN_00990 | -
Indole-3-acetamide amidohydrolase | H2O + Indole-3-acetamide → NH3 + Indoleacetate | cytosol | 3.5.1.4 | EABAIN_00990 | -
4-Guanidinobutanamide amidohydrolase | H2O + 4-Guanidinobutanamide → NH3 + 4-Guanidinobutanoate | cytosol | 3.5.1.4 | EABAIN_00990 | -
AMID5 | H2O + Acrylamide → NH3 + Acrylate | cytosol | 3.5.1.4 | EABAIN_00990 | -
Acylamide aminohydrolase | H2O + Benzamide → NH3 + Benzoate | cytosol | 3.5.1.4 | EABAIN_00990 | -
Monocarboxylic acid amide amidohydrolase | H2O + Monocarboxylic acid amide → NH3 + Carboxylic acid | cytosol | 3.5.1.4 | EABAIN_00990 | -

Subsystem: indole-3-acetate biosynthesis IV (bacteria)